blankName (saracardoso/Metabolic_Models): Pyrimidine metabolism
Organism: Homo sapiens
73 reactions and 75 genes.

1. MAR04030, EC 2.7.4.6
   ADP + CTP <-> ATP + CDP  (mitochondria)
   Genes: NME1-NME2 or NME3 or NME4 or NME5 or NME7 or NME6 or NME1 or NME2
   Evidence: PMID 132087

2. MAR04670, EC 2.7.4.6
   ADP + dCTP -> ATP + dCDP  (cytosol)
   Genes: NME1-NME2 or NME3 or NME4 or NME5 or NME7 or NME6 or NME1 or NME2
   Evidence: PMID 11768308, 2546816, 2832402 Closed in the default model.

3. MAR04512, EC 2.7.4.14
   ADP + dCDP <-> ATP + dCMP  (cytosol)
   Genes: CMPK1
   Evidence: PMID 10462544, 11912132

4. MAR04510, EC 3.1.3.5
   dCMP + H2O -> deoxycytidine + Pi  (cytosol)
   Genes: ACP3 or NT5C2 or NT5C1A or NT5C3A or NT5C or NT5E or NT5C3B or RBAK or NT5C1B or NT5M or NT5C1B-RDH14
   Evidence: PMID 11690631, 17405878, 6284244, 7999131 Closed in the default model.

5. MAR04513, EC 2.7.1.74
   ATP + deoxycytidine -> ADP + dCMP + H+  (cytosol)
   Genes: DCK
   Evidence: PMID 12036920, 1657002, 213049, 8399394, 9342341, 9593124 Closed in the default model.

6. MAR04514, EC 3.5.4.14
   deoxycytidine + H2O -> deoxyuridine + NH3  (cytosol)
   Genes: AICDA or CDA

7. MAR06623, EC 2.7.1.21
   deoxyuridine + dGTP -> dGDP + dUMP + H+  (cytosol)
   Genes: TK1
   Evidence: PMID 11812127 Closed in the default model.

8. MAR04642, EC 3.1.3.-
   dUMP + H2O -> deoxyuridine + Pi  (cytosol)
   Genes: NT5C or NT5M Closed in the default model.

9. MAR04644, EC 2.1.1.45
   5,10-methylene-THF + dUMP <-> dihydrofolate + dTMP  (cytosol)
   Genes: TYMS
   Evidence: PMID 15375535, 15992031, 34155, 3567221, 8621617

10. MAR04056, EC 3.1.3.5, 3.1.3.35
   dTMP + H2O -> Pi + thymidine  (cytosol)
   Genes: ACP3 or NT5C2 or NT5C1A or NT5C3A or NT5C or NT5E or NT5C3B or RBAK or NT5C1B or NT5M or NT5C1B-RDH14
   Evidence: PMID 14235544, 15262124, 15990964 Closed in the default model.

11. MAR04485, EC 2.4.2.1, 2.4.2.4
   2-deoxy-D-ribose-1-phosphate + thymine <-> Pi + thymidine  (cytosol)
   Genes: TYMP or PNP
   Evidence: PMID 15262124, 15990964

12. MAR04637, EC 2.7.4.12, 2.7.4.9
   ADP + dTDP <-> ATP + dTMP  (cytosol)
   Genes: DTYMK
   Evidence: PMID 8845311

13. MAR04675, EC 2.7.4.6
   ATP + dUDP -> ADP + dUTP  (mitochondria)
   Genes: NME1-NME2 or NME3 or NME4 or NME5 or NME7 or NME6 or NME1 or NME2
   Evidence: PMID 132087 Closed in the default model.

14. MAR04643, EC 3.6.1.23, 3.6.1.19
   dUTP + H2O -> dUMP + H+ + PPi  (mitochondria)
   Genes: ITPA or DUT
   Evidence: PMID 8631816

15. MAR06621, EC 1.17.4.1
   dUTP + H2O + oxidized thioredoxin -> thioredoxin + UTP  (mitochondria)
   Genes: (RRM2B and TXN2 and RRM1 and RRM2) or (RRM2B and TXN and RRM1 and RRM2)
   Evidence: PMID 6997299, 8483833 Closed in the default model.

16. Ribonucleoside-Diphosphate Reductase (MAR02490), EC 1.17.4.1
   thioredoxin + UTP -> dUTP + H2O + oxidized thioredoxin  (mitochondria)
   Evidence: PMID 6997299, 8483833 Closed in the default model.

17. MAR06615, EC 2.7.4.6
   dADP + dTTP -> dATP + dTDP  (mitochondria)
   Genes: NME1-NME2 or NME3 or NME4 or NME5 or NME7 or NME6 or NME1 or NME2
   Evidence: PMID 3026468 Closed in the default model.

18. MAR06612, EC 2.7.4.9
   dADP + dTDP <-> dATP + dTMP  (mitochondria)
   Genes: DTYMK
   Evidence: PMID 8024690

19. MAR04484, EC 3.1.3.5, 3.1.3.35
   dTMP + H2O -> Pi + thymidine  (mitochondria)
   Genes: ACP3 or NT5C2 or NT5C1A or NT5C3A or NT5C or NT5E or NT5C3B or RBAK or NT5C1B or NT5M or NT5C1B-RDH14
   Evidence: PMID 14235544, 15262124, 15990964 Closed in the default model.

20. DTMP Kinase in Mitochondria (MAR08274)
   ATP + dTMP -> ADP + dTDP  (mitochondria)
   Genes: DTYMK
   Evidence: PMID 17403938

21. MAR06616, EC 2.7.4.6
   dADP + dTTP -> dATP + dTDP  (nucleus)
   Genes: NME1-NME2 or NME3 or NME4 or NME5 or NME7 or NME6 or NME1 or NME2
   Evidence: PMID 3026468 Closed in the default model.

22. MAR03793, EC 2.6.1.40
   2-methyl-3-oxopropanoate + alanine -> D-3-amino-isobutanoate + pyruvate  (mitochondria)
   Genes: AGXT2
   Evidence: PMID 5773299 Closed in the default model.

23. MAR03931, EC 1.8.1.9
   H+ + NADPH + oxidized thioredoxin -> NADP+ + thioredoxin  (cytosol)
   Genes: TXNRD2 or TXNRD3 or TXNRD1
   Evidence: PMID 10462449, 11060283, 15110392

24. MAR04008, EC 2.7.4.14, 2.7.4.4
   ADP + UDP <-> ATP + UMP  (cytosol)
   Genes: CMPK1
   Evidence: PMID 10462544, 11912132, 132087, 7581800, 8867780

25. MAR03970, EC 3.1.3.5
   H2O + UMP -> Pi + uridine  (cytosol)
   Genes: NT5C2 or NT5C1A or NT5C3A or NT5C or NT5E or NT5C3B or NT5C1B or NT5M or NT5C1B-RDH14 Closed in the default model.

26. MAR03969, EC 2.7.1.48
   ITP + uridine -> H+ + IDP + UMP  (cytosol)
   Genes: UCK1 or UCK2

27. MAR04579, EC 2.4.2.3
   Pi + uridine <-> ribose-1-phosphate + uracil  (cytosol)
   Genes: UPP2 or UPP1
   Evidence: PMID 8339277

28. MAR04343, EC 2.4.2.9
   PRPP + uracil -> PPi + UMP  (cytosol)
   Genes: UPRT Closed in the default model.

29. MAR04345, EC 1.3.1.2
   5,6-Dihydrouracil + NADP+ <-> H+ + NADPH + uracil  (cytosol)
   Genes: DPYD
   Evidence: PMID 15450176, 8429016

30. MAR05299, EC 2.7.1.48
   ATP + uridine -> ADP + H+ + UMP  (cytosol)
   Genes: UCK1 or UCK2 or UCKL1
   Evidence: PMID 11306702, 9923963

31. MAR05352, EC 2.7.1.48
   dUTP + uridine -> dUDP + H+ + UMP  (cytosol)
   Genes: UCK1 or UCK2 or UCKL1
   Evidence: PMID 11306702, 11494055, 64250, 9923963

32. MAR04034, EC 6.3.5.5
   2 ATP + glutamine + H2O + HCO3- -> 2 ADP + carbamoyl-phosphate + glutamate + 2 H+ + Pi  (cytosol)
   Genes: CAD
   Evidence: PMID 2472341, 29209, 8089153

33. MAR04036, EC 4.1.1.23
   H+ + orotidine-5-phosphate -> CO2 + UMP  (cytosol)
   Genes: UMPS
   Evidence: PMID 856170, 8631878, 9042911

34. MAR04059, EC 3.6.1.5, 3.6.1.6
   H2O + UDP -> H+ + Pi + UMP  (endoplasmic reticulum)
   Genes: ENTPD2 or ENTPD1 or ENTPD3 or CANT1 or ENTPD5 or ENTPD8 or ENTPD4 or ENTPD6
   Evidence: PMID 10858452

35. MAR04060, EC 3.6.1.5, 3.6.1.6
   H2O + UDP -> H+ + Pi + UMP  (extracellular)
   Genes: ENTPD2 or ENTPD1 or ENTPD3 or CANT1 or ENTPD5 or ENTPD8 or ENTPD4 or ENTPD6
   Evidence: PMID 10858452 Closed in the default model.

36. MAR04127, EC 3.6.1.8, 3.6.1.9, 3.6.1.45
   H2O + UDP-glucose -> glucose-1-phosphate + 2 H+ + UMP  (cytosol)
   Genes: ENPP3 or NUDT14 or ENPP1
   Evidence: PMID 11579996, 11946484, 12429023, 12846830, 1315502, 2822037, 2848456, 3001038, 4403504, 7532398, 7860751, 8001561 Closed in the default model.

37. MAR04177, EC 3.1.3.5
   CMP + H2O -> cytidine + Pi  (cytosol)
   Genes: ACP3 or NT5C2 or NT5C1A or NT5C3A or NT5C or NT5E or NT5C3B or RBAK or NT5C1B or NT5M or NT5C1B-RDH14
   Evidence: PMID 7479738 Closed in the default model.

38. MAR04182, EC 2.7.1.-
   cytidine + GTP -> CMP + GDP + H+  (cytosol)
   Genes: FAM20B or FN3KRP or NOL9 or FN3K or FGGY

39. MAR04580, EC 3.5.4.5
   cytidine + H2O -> NH3 + uridine  (cytosol)
   Genes: AICDA or CDA or APOBEC4
   Evidence: PMID 17066440, 17560270, 17640070, 17672864, 18306229

40. MAR04676, EC 2.7.1.48
   cytidine + dUTP -> CMP + dUDP + H+  (cytosol)
   Genes: UCK1 or UCK2 or UCKL1
   Evidence: PMID 11306702, 9923963

41. MAR04179, EC 3.1.3.5
   CMP + H2O -> cytidine + Pi  (extracellular)
   Genes: ACP3 or NT5C2 or NT5C1A or NT5C3A or NT5C or NT5E or NT5C3B or RBAK or NT5C1B or NT5M or NT5C1B-RDH14
   Evidence: PMID 7479738 Closed in the default model.

42. MAR04192, EC 3.6.1.5
   CTP + H2O -> CDP + H+ + Pi  (extracellular)
   Genes: ENTPD1 or ENTPD3 or ENTPD8
   Evidence: PMID 15652174, 16752921, 17095758

43. MAR04183, EC 3.6.1.5
   CDP + H2O -> CMP + H+ + Pi  (extracellular)
   Genes: ENTPD1 or ENTPD3 or ENTPD8
   Evidence: PMID 15652174, 16752921, 17095758 Closed in the default model.

44. MAR04210, EC 2.7.1.40
   H+ + PEP + UDP -> pyruvate + UTP  (cytosol)
   Genes: PKM or PKLR
   Evidence: PMID 1009117, 7154942

45. MAR06627, EC 2.7.1.40
   dTDP + H+ + PEP <-> dTTP + pyruvate  (cytosol)
   Genes: PKM or PKLR
   Evidence: PMID 8967971, 10585400

46. MAR06614, EC 2.7.4.6
   dADP + dTTP -> dATP + dTDP  (cytosol)
   Genes: NME1-NME2 or NME3 or NME4 or NME5 or NME7 or NME6 or NME1 or NME2
   Evidence: PMID 3026468 Closed in the default model.

47. MAR04635, EC 2.7.4.6
   ADP + dTTP -> ATP + dTDP  (cytosol)
   Genes: NME1-NME2 or NME3 or NME4 or NME5 or NME7 or NME6 or NME1 or NME2
   Evidence: PMID 132087 Closed in the default model.

48. MAR04006, EC 2.7.4.6
   ADP + UTP -> ATP + UDP  (cytosol)
   Genes: NME1-NME2 or NME3 or NME4 or NME5 or NME7 or NME6 or NME1 or NME2
   Evidence: PMID 132087 Closed in the default model.

49. MAR04032, EC 6.3.4.2
   ATP + NH3 + UTP -> ADP + CTP + H+ + Pi  (cytosol)
   Genes: CTPS2 or CTPS1
   Evidence: PMID 10064135, 7695960, 8365402, 932036 Closed in the default model.

50. MAR04028, EC 2.7.4.6
   ADP + CTP -> ATP + CDP  (cytosol)
   Genes: NME1-NME2 or NME3 or NME4 or NME5 or NME7 or NME6 or NME1 or NME2
   Evidence: PMID 132087 Closed in the default model.

51. MAR04194, EC 6.3.4.2
   ATP + glutamine + H2O + UTP -> ADP + CTP + glutamate + 2 H+ + Pi  (cytosol)
   Genes: CTPS2 or CTPS1
   Evidence: PMID 16820675, 932036 Closed in the default model.

52. MAR04211, EC 3.6.1.19
   H2O + UTP -> H+ + PPi + UMP  (extracellular)
   Genes: ITPA
   Evidence: PMID 15652174, 16752921, 17095758

53. MAR04346, EC 3.5.2.2
   5,6-Dihydrouracil + H2O -> 3-ureidopropionate + H+  (cytosol)
   Genes: DPYSL2 or DPYSL3 or DPYS
   Evidence: PMID 2827580

54. MAR04470, EC 1.3.1.2
   H+ + NADH + thymine -> dihydrothymine + NAD+  (cytosol)
   Genes: DPYD
   Evidence: PMID 1260500, 8615641

55. MAR04736, EC 3.5.2.2
   dihydrothymine + H2O -> 3-ureidoisobutyrate + H+  (cytosol)
   Genes: DPYS
   Evidence: PMID 17065093

56. MAR04819, EC 3.5.1.6
   3-ureidoisobutyrate + H+ + H2O -> CO2 + D-3-amino-isobutanoate + NH3  (cytosol)
   Genes: UPB1
   Evidence: PMID 10542323, 3678231

57. Beta-Ureidopropionase (D-3-Amino-Isobutanoate Forming) (MAR00096), EC 3.5.1.6
   3-ureidoisobutyrate + 2 H+ + H2O -> CO2 + D-3-amino-isobutanoate + NH4+  (cytosol)
   Genes: UPB1
   Evidence: PMID 11508704, 5773299

58. MAR04471, EC 1.3.1.2
   H+ + NADH + thymine -> dihydrothymine + NAD+  (mitochondria)
   Genes: DPYD
   Evidence: PMID 1260500, 8615641

59. MAR04472, EC 1.3.1.2
   H+ + NADPH + thymine -> dihydrothymine + NADP+  (cytosol)
   Genes: DPYD
   Evidence: PMID 15450176

60. MAR04577, EC 2.4.2.10
   orotidine-5-phosphate + PPi <-> orotate + PRPP  (cytosol)
   Genes: UMPS
   Evidence: PMID 6338005

61. MAR04575, EC 1.3.5.2, 1.3.1.14
   (S)-dihydroorotate [cytosol] + ubiquinone [mitochondria] <-> orotate [cytosol] + ubiquinol [mitochondria]
   Genes: DHODH
   Evidence: PMID 184741, 199900, 216313, 2540819, 3733756, 6186531, 7196415, 8925840, 9179295

62. MAR04608, EC 3.5.2.3
   (S)-dihydroorotate + H2O -> H+ + N-carbamoyl-L-aspartate  (cytosol)
   Genes: CAD
   Evidence: PMID 2903106, 4831620 Closed in the default model.

63. MAR04050, EC 2.1.3.2
   H+ + N-carbamoyl-L-aspartate + Pi -> aspartate + carbamoyl-phosphate  (cytosol)
   Genes: CAD
   Evidence: PMID 13319326, 29209 Closed in the default model.

64. MAR04672, EC 3.5.4.13
   dCTP + H2O -> dUTP + NH3  (cytosol) Closed in the default model.

65. MAR04673, EC 2.7.4.6
   ADP + dUTP -> ATP + dUDP  (cytosol)
   Genes: NME1-NME2 or NME3 or NME4 or NME5 or NME7 or NME6 or NME1 or NME2
   Evidence: PMID 132087 Closed in the default model.

66. DUTP Diphosphatase (MAR11398)
   dUTP + H2O -> dUMP + H+ + PPi  (cytosol) Closed in the default model.

67. MAR06622, EC 1.17.4.1
   thioredoxin + UTP -> dUTP + H2O + oxidized thioredoxin  (nucleus)
   Genes: (RRM2B and TXN2 and RRM1 and RRM2) or (RRM2B and TXN and RRM1 and RRM2)
   Evidence: PMID 6997299, 8483833

68. MAR06624, EC 2.7.1.21
   deoxyuridine + dGTP -> dGDP + dUMP + H+  (mitochondria)
   Genes: TK2
   Evidence: PMID 11812127 Closed in the default model.

69. MAR08072
   2-deoxy-D-ribose-1-phosphate + H2O -> deoxyribose + Pi  (cytosol) Closed in the default model.

70. MAR08637
   cytosine + H2O -> NH3 + uracil  (cytosol)

71. 2-Deoxyguanosine 5-Triphosphate Pyrophosphohydrolase (MAR02120), EC 3.6.1.19
   H2O + dGTP <-> H+ + PPi + dGMP  (extracellular)
   Genes: ITPA
   Evidence: PMID 15652174, 16752921, 17095758

72. DTTP Nucleotidohydrolase (MAR02125), EC 3.6.1.39
   H2O + dTTP -> H+ + Pi + dTDP  (extracellular)
   Genes: ENTPD1 or ENTPD3 or ENTPD8
   Evidence: PMID 1320895, 6097526, 6297538 Closed in the default model.

73. DTDP Diphosphohydrolase (MAR02124), EC 3.6.1.5
   H2O + dTDP -> H+ + Pi + dTMP  (extracellular)
   Genes: ENTPD1 or ENTPD3 or ENTPD8
   Evidence: PMID 15652174, 16752921, 17095758 Closed in the default model.